Genome-scale model of Yarrowia lipolytica W29 (yhong075-sketch/iyali26_gem): Transport,
Organism: Yarrowia lipolytica
3 reactions.

reaction | equation | compartment | EC | gene rule | PMID
Succinyl-CoA transport | succinyl-CoA [mitochondria] <=> Succinyl-CoA [cytoplasm] + 5 H+_p+1 [cytoplasm] | several | - | - | -
3-Methylbutanoyl-CoA transport | 3-methylbutanoyl-CoA [mitochondria] <=> 3-Methylbutanoyl-CoA [cytoplasm] + 4 H+_p+1 [cytoplasm] | several | - | - | -
3-Methylcrotonyl-CoA transport | 3-methylcrotonyl-CoA [mitochondria] <=> 3-Methylcrotonyl-CoA [cytoplasm] | several | - | - | -